AGORA2 Escherichia coli B7A: Taurine and hypotaurine metabolism
Organism: Escherichia coli B7A
3 reactions and 8 genes.

- L-cysteate(1-) + proton → Carbon dioxide + Taurine in the cytosol. 3-Sulfoalanine Carboxy-Lyase (EC 4.1.1.15, 4.1.1.29), encoded by WP_001295380.1 or WP_001307519.1. Rhea 25224; KEGG R01682; MetaNetX MNXR101032.
- 2-Oxoglutarate + Taurine ⇌ L-glutamate + Sulfoacetaldehyde in the cytosol. Taurine:2-oxoglutarate aminotransferase, encoded by WP_000612044.1.
- L-arginine + Taurine ⇌ Ornithine + Taurocyamine in the cytosol. L-arginine:taurine amidinotransferase, encoded by L960_RS07535 or WP_000130189.1 or L960_RS11790 or L960_RS14350 or L960_RS22455.